Reactions with no subsystem in Coprococcus eutactus ATCC 27759
Subsystem of AGORA2 Coprococcus eutactus ATCC 27759, a genome-scale metabolic model of Coprococcus eutactus ATCC 27759, version 2.01. It holds 8 reactions and 10 genes.

1. ATP synthase (four protons for one ATP), EC 3.6.3.14
   ADP [cytosol] + 4 H+ [extracellular space] + phosphate [cytosol] → ATP [cytosol] + H2O [cytosol] + 3 H+ [cytosol]
   Genes: 411474.6.peg.1597 and 411474.6.peg.1598 and 411474.6.peg.1599 and 411474.6.peg.1600 and 411474.6.peg.1601 and 411474.6.peg.1602 and 411474.6.peg.1603 and 411474.6.peg.1604

2. Extracellular electron shuttle, cysteine to oxygen, F. prausnitzii specific
   4 L-cysteine + O2 → 2 L-cystine + 2 H2O  (extracellular space)

3. Extracellular electron shuttle, riboflavin to cysteine, F. prausnitzii specific
   2 L-cysteine + Riboflavin ⇌ L-cystine + Reduced riboflavin  (extracellular space)

4. Aerobic reductase, extracellular (Riboflavin)
   O2 + 2 Reduced riboflavin → 2 H2O + 2 Riboflavin  (extracellular space)
   Genes: 411474.6.533_22.peg or 411474.6.534_21.peg

5. Extracellular electron shuttle, riboflavin to glutathione, F. prausnitzii specific
   2 Reduced glutathione + Riboflavin ⇌ Oxidized glutathione + Reduced riboflavin  (extracellular space)

6. Extracellular electron shuttle, glutathione to oxygen, F. prausnitzii specific
   4 Reduced glutathione + O2 → 2 Oxidized glutathione + 2 H2O  (extracellular space)

7. hydrogen:ferredoxin oxidoreductase, EC 1.12.7.2
   Reduced ferredoxin → Oxidized ferredoxin + Hydrogen  (cytosol)

8. biomass525
   0.0078094 acyl carrier protein + 0.092476 Peptidoglycan polymer (n subunits) + 0.50006 L-alanine + 0.0078094 S-Adenosyl-L-methionine + 0.28827 L-arginine + 0.23468 L-asparagine + 0.23468 L-aspartate + 40.1701 ATP + 0.0078094 calcium(2+) + 0.0078094 Chloride + 0.0078094 CoA + 0.0078094 Co2+ + 0.12988 CTP + 0.0078094 Cu2+ + 0.08898 L-cysteine + 0.011747 dATP + 0.011747 dCTP + 0.011747 dGTP + DNA replication + 0.011747 dTTP + 0.0078094 FAD + 0.0078094 Fe2+ + 0.0078094 Fe3+ + 0.25601 L-glutamine + 0.25601 L-glutamate + 0.5958 Glycine + 0.001806 glycerol teichoic acid (n=45), linked, unsubstituted + 0.001806 glycerol teichoic acid (n=45), linked, D-ala substituted + 0.001806 glycerol teichoic acid (n=45), linked, glucose substituted + 0.2091 GTP + 34.7965 H2O + 0.092623 L-histidine + 0.28255 L-isoleucine + 0.0078094 potassium + 0.43866 L-leucine + 0.33355 L-lysine + 0.14934 L-methionine + 0.0078094 magnesium + 0.0078094 Mn2+ + 0.0078094 NAD+ + 0.0078094 NADP+ + 0.18056 L-phenylalanine + 0.21543 L-proline + Protein biosynthesis + 0.0078094 Pyridoxal 5-phosphate + 0.0078094 Riboflavin + RNA transcription + 0.2097 L-serine + 0.0078094 sulfate + 0.001885 minor teichoic acid (acetylgalactosamine glucose phosphate, n=30) + 0.24665 L-threonine + 0.055157 L-tryptophan + 0.13425 L-tyrosine + 0.092476 Undecaprenyl diphosphate + 0.001806 UDP-D-glucuronate + 0.14027 UTP + 0.4116 L-valine + 0.0078094 Zinc → 0.092476 Peptidoglycan polymer (n-1 subunits) + 40 ADP + 0.0078094 apoprotein + Produced biomass + 40 H+ + 39.9922 phosphate + 0.6024 Diphosphate  (cytosol)